A KEGG organism pathway
Organism: Paenibacillus sp. FSL P4-0081 (Prokaryotes > Bacteria > Bacilli > Paenibacillus)
The steps and any description are KEGG's general ones. This genome's genes are matched to them by orthology.

## Reaction sequence 1
Step 1: L-Aspartate => 4-Phospho-L-aspartate. ATP + L-Aspartate <=> ADP + 4-Phospho-L-aspartate (R00480, EC 2.7.2.4). Catalysed by aspartate kinase: P40081_24655, P40081_21595.
Step 2: 4-Phospho-L-aspartate => L-Aspartate 4-semialdehyde. L-Aspartate 4-semialdehyde + Orthophosphate + NADP+ <=> 4-Phospho-L-aspartate + NADPH + H+ (R02291, EC 1.2.1.11). Catalysed by aspartate-semialdehyde dehydrogenase: P40081_16400.
Step 3: L-Aspartate 4-semialdehyde => (2S,4S)-4-Hydroxy-2,3,4,5-tetrahydrodipicolinate. L-Aspartate 4-semialdehyde + Pyruvate <=> (2S,4S)-4-Hydroxy-2,3,4,5-tetrahydrodipicolinate + H2O (R10147, EC 4.3.3.7). Catalysed by 4-hydroxy-tetrahydrodipicolinate synthase: P40081_26755, P40081_32225, P40081_21440, P40081_21590.
Step 4: (2S,4S)-4-Hydroxy-2,3,4,5-tetrahydrodipicolinate => 2,3,4,5-Tetrahydrodipicolinate. 2,3,4,5-Tetrahydrodipicolinate + NAD+ + H2O <=> (2S,4S)-4-Hydroxy-2,3,4,5-tetrahydrodipicolinate + NADH + H+ (R04198, EC 1.17.1.8). Catalysed by 4-hydroxy-tetrahydrodipicolinate reductase: P40081_23550. Alternatively: 2,3,4,5-Tetrahydrodipicolinate + NADP+ + H2O <=> (2S,4S)-4-Hydroxy-2,3,4,5-tetrahydrodipicolinate + NADPH + H+ (R04199, EC 1.17.1.8). Catalysed by 4-hydroxy-tetrahydrodipicolinate reductase: P40081_23550.
Step 5: 2,3,4,5-Tetrahydrodipicolinate <=> LL-2,6-Diaminoheptanedioate. LL-2,6-Diaminoheptanedioate + 2-Oxoglutarate <=> 2,3,4,5-Tetrahydrodipicolinate + L-Glutamate + H2O (R07613, EC 2.6.1.83). Catalysed by LL-diaminopimelate aminotransferase: P40081_28760.
Step 6: LL-2,6-Diaminoheptanedioate <=> meso-2,6-Diaminoheptanedioate (R02735, EC 5.1.1.7). Catalysed by diaminopimelate epimerase: P40081_15870.
Step 7: meso-2,6-Diaminoheptanedioate => L-Lysine. meso-2,6-Diaminoheptanedioate <=> L-Lysine + CO2 (R00451, EC 4.1.1.20). Catalysed by diaminopimelate decarboxylase: P40081_24030, P40081_27180.

## Reaction sequence 2 (genes listed for only part of it)
Step 1: L-Aspartate => 4-Phospho-L-aspartate. Reaction R00480 (P40081_24655, P40081_21595), as in step 1 of reaction sequence 1.
Step 2: 4-Phospho-L-aspartate => L-Aspartate 4-semialdehyde. Reaction R02291 (P40081_16400), as in step 2 of reaction sequence 1.
Step 3: L-Aspartate 4-semialdehyde => (2S,4S)-4-Hydroxy-2,3,4,5-tetrahydrodipicolinate. Reaction R10147 (P40081_26755, P40081_32225, P40081_21440, P40081_21590), as in step 3 of reaction sequence 1.
Step 4: (2S,4S)-4-Hydroxy-2,3,4,5-tetrahydrodipicolinate => 2,3,4,5-Tetrahydrodipicolinate. Reaction R04198 (P40081_23550), as in step 4 of reaction sequence 1. Alternatively: Reaction R04199 (P40081_23550), as in step 4 of reaction sequence 1.
Step 5: 2,3,4,5-Tetrahydrodipicolinate => N-Succinyl-2-L-amino-6-oxoheptanedioate. Reaction R04365. No gene is listed for this step.
Step 6: N-Succinyl-2-L-amino-6-oxoheptanedioate <=> N-Succinyl-LL-2,6-diaminoheptanedioate. N-Succinyl-LL-2,6-diaminoheptanedioate + 2-Oxoglutarate <=> N-Succinyl-2-L-amino-6-oxoheptanedioate + L-Glutamate (R04475, EC 2.6.1.17). Catalysed by acetylornithine/N-succinyldiaminopimelate aminotransferase: P40081_34815.
Step 7: N-Succinyl-LL-2,6-diaminoheptanedioate => LL-2,6-Diaminoheptanedioate. N-Succinyl-LL-2,6-diaminoheptanedioate + H2O <=> Succinate + LL-2,6-Diaminoheptanedioate (R02734, EC 3.5.1.18). Catalysed by succinyl-diaminopimelate desuccinylase: P40081_12355, P40081_24235.
Step 8: LL-2,6-Diaminoheptanedioate <=> meso-2,6-Diaminoheptanedioate. Reaction R02735 (P40081_15870), as in step 6 of reaction sequence 1.
Step 9: meso-2,6-Diaminoheptanedioate => L-Lysine. Reaction R00451 (P40081_24030, P40081_27180), as in step 7 of reaction sequence 1.

## Further reactions
* 2-Oxoadipate <=> L-2-Aminoadipate. L-2-Aminoadipate + 2-Oxoglutarate <=> 2-Oxoadipate + L-Glutamate (R01939, EC 2.6.1.39). Catalysed by 2-aminoadipate transaminase: P40081_29080, P40081_10470.
* L-2-Amino-6-oxoheptanedioate <=> meso-2,6-Diaminoheptanedioate. meso-2,6-Diaminoheptanedioate + NADP+ + H2O <=> L-2-Amino-6-oxoheptanedioate + Ammonia + NADPH + H+ (R02755, EC 1.4.1.16). Catalysed by diaminopimelate dehydrogenase: P40081_16835.
* meso-2,6-Diaminoheptanedioate => UDP-N-acetylmuramoyl-L-alanyl-gamma-D-glutamyl-meso-2,6-diaminopimelate. ATP + UDP-N-acetylmuramoyl-L-alanyl-D-glutamate + meso-2,6-Diaminoheptanedioate <=> ADP + Orthophosphate + UDP-N-acetylmuramoyl-L-alanyl-gamma-D-glutamyl-meso-2,6-diaminopimelate (R02788, EC 6.3.2.13). Catalysed by UDP-N-acetylmuramoyl-L-alanyl-D-glutamate--2,6-diaminopimelate ligase: P40081_28900.
* UDP-N-acetylmuramoyl-L-alanyl-gamma-D-glutamyl-meso-2,6-diaminopimelate => UDP-N-acetylmuramoyl-L-alanyl-D-glutamyl-6-carboxy-L-lysyl-D-alanyl-D-alanine. ATP + UDP-N-acetylmuramoyl-L-alanyl-gamma-D-glutamyl-meso-2,6-diaminopimelate + D-Alanyl-D-alanine <=> ADP + Orthophosphate + UDP-N-acetylmuramoyl-L-alanyl-D-glutamyl-6-carboxy-L-lysyl-D-alanyl-D-alanine (R04617, EC 6.3.2.10). Catalysed by UDP-N-acetylmuramoyl-tripeptide--D-alanyl-D-alanine ligase: P40081_28895.
* L-Homoserine <=> L-Aspartate 4-semialdehyde. L-Homoserine + NAD+ <=> L-Aspartate 4-semialdehyde + NADH + H+ (R01773, EC 1.1.1.3). Catalysed by homoserine dehydrogenase: P40081_30115.
* L-Homoserine <=> L-Aspartate 4-semialdehyde. L-Homoserine + NADP+ <=> L-Aspartate 4-semialdehyde + NADPH + H+ (R01775, EC 1.1.1.3). Catalysed by homoserine dehydrogenase: P40081_30115.

Name of this pathway: Lysine biosynthesis - Paenibacillus sp. FSL P4-0081
KEGG pathway paen00300
Class: Metabolism > Amino acid metabolism

## Modules complete in this genome
* Lysine biosynthesis, DAP dehydrogenase pathway, aspartate => lysine (M00526)
* Lysine biosynthesis, DAP aminotransferase pathway, aspartate => lysine (M00527)
